Fatty Acid Degradation in Oscillibacter sp. CAG:155
Subsystem of 1262910.0 (lanl/friendlyNets), a genome-scale metabolic model of Oscillibacter sp. CAG:155. It holds 7 reactions and 3 genes.
The model file names no subsystems; reactions are grouped by the subsystem or pathway that their identifiers have in BiGG, VMH, KEGG or MetaCyc, so a group may be only a fragment of its pathway.

- FAD + Octanoyl-CoA + H+ <=> FADH2 + (2E)-Octenoyl-CoA in the cytosol. Octanoyl-CoA:oxygen 2-oxidoreductase (EC 1.3.3.6, 1.3.99.-, 1.3.99.13), encoded by CDC68901.1.
- Lauroyl-CoA + FAD + H+ <=> (2E)-Dodecenoyl-CoA + FADH2 in the cytosol. Lauroyl-CoA:(acceptor) 2,3-oxidoreductase (EC 1.3.3.6, 1.3.99.-, 1.3.99.13), encoded by CDC68901.1.
- 2 Acetyl-CoA <=> CoA + Acetoacetyl-CoA in the cytosol. Acetyl-CoA:acetyl-CoA C-acetyltransferase (EC 2.3.1.9), encoded by CDC69654.1 or CDC69385.1 or CDC69654.1 or CDC69385.1.
- Decanoyl-CoA + FAD + H+ <=> (2E)-Decenoyl-CoA + FADH2 in the cytosol. Decanoyl-CoA:(acceptor) 2,3-oxidoreductase (EC 1.3.3.6, 1.3.99.-, 1.3.99.13), encoded by CDC68901.1.
- Crotonyl-CoA + FADH2 => Butyryl-CoA + FAD + H+ in the cytosol. Butanoyl-CoA:oxygen 2-oxidoreductase (EC 1.3.3.6, 1.3.8.1, 1.3.99.-), encoded by CDC68901.1.
- Palmitoyl-CoA + FAD + H+ <=> (2E)-Hexadecenoyl-CoA + FADH2 in the cytosol. Palmitoyl-CoA:oxygen 2-oxidoreductase (EC 1.3.3.6, 1.3.8.9, 1.3.99.-), encoded by CDC68901.1.
- FAD + H+ + Hexanoyl-CoA <=> (2E)-Hexenoyl-CoA + FADH2 in the cytosol. Hexanoyl-CoA:(acceptor) 2,3-oxidoreductase (EC 1.3.3.6, 1.3.8.1, 1.3.99.-), encoded by CDC68901.1.